Exchange and demand reactions in Streptococcus sp. HSISS1
Subsystem of 1316410.3 (emmamglass/Bacterial_Pathogens_GENRE_Database), a genome-scale metabolic model of Streptococcus sp. HSISS1. It holds 40 reactions.

Boundary reactions, extracellular, both ways: K+; Squalene 2,3-oxide; Na+; Mg; TPP; Dethiobiotin; Ca2+; FADH2; Mn2+; L-Histidine; Co3+; H+; Phosphate; Sulfite; methymenaquinol 7; L-Alanine; L-Arginine; L-Asparagine; L-Aspartate; L-Cysteine; L-Glutamine; L-Glutamate; Glycine; L-Isoleucine; L-Leucine; L-Lysine; L-Methionine; L-Phenylalanine; L-Proline; L-Serine; L-Threonine; L-Tryptophan; L-Tyrosine; L-Valine; D-Glucose; Co2+; Fe2+; Cl-; Histidine.
Boundary reactions, cytosol, leaves the system: Biomass.